A KEGG organism pathway
Organism: Chlamydia trachomatis L2b/Ams2 (Prokaryotes > Bacteria > Chlamydiota > Chlamydia)
The steps and any description are KEGG's general ones. This genome's genes are matched to them by orthology.

Genes:
- L2BAMS2_00320: DNA-directed RNA polymerase subunit beta [K03043; EC 2.7.7.6]
- L2BAMS2_00319: DNA-directed RNA polymerase subunit beta' [K03046; EC 2.7.7.6]
- L2BAMS2_00533: DNA-directed RNA polymerase subunit alpha [K03040; EC 2.7.7.6]

Name of this pathway: RNA polymerase - Chlamydia trachomatis L2b/Ams2
KEGG pathway ctla03020
Class: Genetic Information Processing > Transcription
